One subsystem of Brevundimonas-naejangsanensis (paromita98/RECONSTRUCTION-OF-GENOME-SCALE-METABOLIC-MODEL), a genome-scale metabolic model of Brevundimonas naejangsanensis: 19 reactions and 5 genes.

1. L-Tryptophan:2-oxoglutarate aminotransferase, EC 2.6.1.1, 2.6.1.57, 2.6.1.27
   2-Oxoglutarate + L-Tryptophan <-> L-Glutamate + Indolepyruvate  (cytosol)
   Genes: NZ_CP032707_1_2413705_2412515

2. L-Phenylalanine:2-oxoglutarate aminotransferase, EC 2.6.1.1, 2.6.1.57, 2.6.1.27
   2-Oxoglutarate + L-Phenylalanine <-> L-Glutamate + Phenylpyruvate  (cytosol)
   Genes: NZ_CP032707_1_2413705_2412515

3. 5-Hydroxy-L-tryptophan:2-oxoglutarate aminotransferase, EC 2.6.1.1, 2.6.1.57, 2.6.1.27
   2-Oxoglutarate + 5-Hydroxy-L-tryptophan <-> L-Glutamate + 5-Hydroxyindolepyruvate  (cytosol)
   Genes: NZ_CP032707_1_2413705_2412515

4. Phenyllactate:NAD+ oxidoreductase, EC 1.1.1.110, 1.1.1.222
   NAD + PLCT <-> H+ + NADH + Phenylpyruvate  (cytosol)

5. Phenyllactate:NADP+ oxidoreductase, EC 1.1.1.110, 1.1.1.222
   NADP + PLCT <-> H+ + NADPH + Phenylpyruvate  (cytosol)

6. Indolelactate:NAD+ oxidoreductase, EC 1.1.1.110, 1.1.1.222
   NAD + Indolelactate <-> H+ + NADH + Indolepyruvate  (cytosol)

7. 4-hydroxyphenyllactate:NAD+ oxidoreductase, EC 1.1.1.110, 1.1.1.222
   NAD + HPL <-> H+ + NADH + p-hydroxyphenylpyruvate  (cytosol)

8. (R)-3-(4-hydroxyphenyl)lactate:NAD+ 2-oxidoreductase, EC 1.1.1.110, 1.1.1.222
   NAD + (R)-3-(4-Hydroxyphenyl)lactate <-> H+ + NADH + p-hydroxyphenylpyruvate  (cytosol)

9. 4-Hydroxyphenyllactate:NADP+ oxidoreductase, EC 1.1.1.110, 1.1.1.222
   NADP + HPL <-> H+ + NADPH + p-hydroxyphenylpyruvate  (cytosol)

10. (R)-3-(4-hydroxyphenyl)lactate:NADP+ 2-oxidoreductase, EC 1.1.1.110, 1.1.1.222
   NADP + (R)-3-(4-Hydroxyphenyl)lactate <-> H+ + NADPH + p-hydroxyphenylpyruvate  (cytosol)

11. (E)-cinnamoyl-CoA:(R)-phenyllactate CoA-transferase, EC 2.8.3.17
   H+ + PLCT + Cinnamoyl-CoA -> (E)-Cinnamate + (R)-Phenyllactyl-CoA  (cytosol)

12. 3-(aryl)acrylate reductase, EC 1.3.8.15
   (E)-Cinnamate + ETF-Reduced -> H+ + ETF-Oxidized + Phenylpropanoate  (cytosol)
   Genes: NZ_CP032707_1_199496_200623 or NZ_CP032707_1_2055313_2054186 or NZ_CP032707_1_2957480_2956314 or NZ_CP032707_1_605490_606539

13. (R)-3-(aryl)lactoyl-CoA dehydratase, EC 4.2.1.175
   (R)-Phenyllactyl-CoA -> H2O + H+ + Cinnamoyl-CoA  (cytosol)

14. (R)-3-(aryl)lactoyl-CoA dehydratase, EC 4.2.1.175
   (R)-3-(indol-3-yl)lactoyl-CoA -> H2O + (E)-3-(indol-3-yl)acryloyl-CoA  (cytosol)

15. 3-(aryl)acryloyl-CoA:(R)-3-(aryl)lactate CoA-transferase, EC 2.8.3.17
   Indolelactate + (E)-3-(indol-3-yl)acryloyl-CoA <-> (R)-3-(indol-3-yl)lactoyl-CoA + (2E)-3-(1H-indol-3-yl)prop-2-enoate  (cytosol)

16. 3-(aryl)acrylate reductase, EC 1.3.8.15
   ETF-Reduced + (2E)-3-(1H-indol-3-yl)prop-2-enoate -> H+ + ETF-Oxidized + 3-(1H-indol-3-yl)propanoate  (cytosol)
   Genes: NZ_CP032707_1_199496_200623 or NZ_CP032707_1_2055313_2054186 or NZ_CP032707_1_2957480_2956314 or NZ_CP032707_1_605490_606539

17. (R)-3-(aryl)lactoyl-CoA dehydratase, EC 4.2.1.175
   (2R)-2-hydroxy-3-(4-hydroxyphenyl)propanoyl-CoA -> H2O + 4-Coumaroyl-CoA  (cytosol)

18. 3-(aryl)acryloyl-CoA:(R)-3-(aryl)lactate CoA-transferase, EC 2.8.3.17
   (R)-3-(4-Hydroxyphenyl)lactate + 4-Coumaroyl-CoA <-> 4-Coumarate + (2R)-2-hydroxy-3-(4-hydroxyphenyl)propanoyl-CoA  (cytosol)

19. 3-(aryl)acrylate reductase, EC 1.3.8.15
   4-Coumarate + ETF-Reduced -> H+ + ETF-Oxidized + Phloretate  (cytosol)
   Genes: NZ_CP032707_1_199496_200623 or NZ_CP032707_1_2055313_2054186 or NZ_CP032707_1_2957480_2956314 or NZ_CP032707_1_605490_606539

Genes: NZ_CP032707_1_2413705_2412515, NZ_CP032707_1_199496_200623, NZ_CP032707_1_2055313_2054186, NZ_CP032707_1_2957480_2956314, NZ_CP032707_1_605490_606539

Subsystem: L-phenylalanine degradation VI (Stickland reaction)